Pathway: Biosynthesis of siderophore group nonribosomal peptides - Brucella suis ZW043
KEGG pathway bsw01053
Organism: Brucella suis ZW043 (Prokaryotes > Bacteria > Alphaproteobacteria > Brucella)
Genes are placed on KEGG's reference pathway by orthology. The organism may not use every step.
Class: Metabolism > Metabolism of terpenoids and polyketides

Reactions
- Chorismate <=> Isochorismate (R01717, EC 5.4.4.2). Catalysed by isochorismate synthase: IY71_11200.
- Isochorismate => (2S,3S)-2,3-Dihydro-2,3-dihydroxybenzoate. Isochorismate + H2O <=> (2S,3S)-2,3-Dihydro-2,3-dihydroxybenzoate + Pyruvate (R03037, EC 3.3.2.1). Catalysed by bifunctional isochorismate lyase / aryl carrier protein: IY71_11190.
- (2S,3S)-2,3-Dihydro-2,3-dihydroxybenzoate => 2,3-Dihydroxybenzoate. (2S,3S)-2,3-Dihydro-2,3-dihydroxybenzoate + NAD+ <=> 2,3-Dihydroxybenzoate + NADH + H+ (R01505, EC 1.3.1.28). Catalysed by 2,3-dihydro-2,3-dihydroxybenzoate dehydrogenase: IY71_11185.
- 2,3-Dihydroxybenzoate => Enterochelin. 6 ATP + 3 2,3-Dihydroxybenzoate + 3 L-Serine <=> Enterochelin + 6 AMP + 6 Diphosphate (R07644, EC 6.3.2.14). Catalysed by bifunctional isochorismate lyase / aryl carrier protein: IY71_11190; enterobactin synthetase component D / holo-[acyl-carrier protein] synthase: IY71_11180; 2,3-dihydroxybenzoate---[aryl-carrier protein] ligase: entE (IY71_11195); L-serine---[L-seryl-carrier protein] ligase: IY71_11205.
